A KEGG organism pathway
Organism: Marinobacter sp. NP-4(2019) (Prokaryotes > Bacteria > other Gammaproteobacteria > Marinobacter)
Projected from a reference pathway through KEGG orthologs, so not all of it need apply to this organism.

## Reaction sequence 1
Step 1: Tetrahydrofolate <=> 5,10-Methylenetetrahydrofolate. 5,10-Methylenetetrahydrofolate + Glycine + H2O <=> Tetrahydrofolate + L-Serine (R00945, EC 2.1.2.1). Catalysed by glycine hydroxymethyltransferase: EHN06_04480, EHN06_09885.
Step 2: 5,10-Methylenetetrahydrofolate <=> 5,10-Methenyltetrahydrofolate. 5,10-Methylenetetrahydrofolate + NADP+ <=> 5,10-Methenyltetrahydrofolate + NADPH (R01220, EC 1.5.1.5). Catalysed by methylenetetrahydrofolate dehydrogenase (NADP+) / methenyltetrahydrofolate cyclohydrolase: folD (EHN06_12575).
Step 3: 5,10-Methenyltetrahydrofolate <=> 10-Formyltetrahydrofolate. 5,10-Methenyltetrahydrofolate + H2O <=> 10-Formyltetrahydrofolate + H+ (R01655, EC 3.5.4.9). Catalysed by methylenetetrahydrofolate dehydrogenase (NADP+) / methenyltetrahydrofolate cyclohydrolase: folD.
Step 4: 10-Formyltetrahydrofolate <=> Tetrahydrofolate. Tetrahydrofolate + Formate + ATP <=> ADP + Orthophosphate + 10-Formyltetrahydrofolate (R00943, EC 6.3.4.3). Catalysed by formate--tetrahydrofolate ligase: EHN06_15275.

## Further reactions
* 5-Methyltetrahydrofolate <=> Tetrahydrofolate. 5-Methyltetrahydrofolate + L-Homocysteine <=> Tetrahydrofolate + L-Methionine (R00946, EC 2.1.1.13). Catalysed by 5-methyltetrahydrofolate--homocysteine methyltransferase: EHN06_10915.
* 5,10-Methylenetetrahydrofolate <=> Dihydrofolate. dUMP + 5,10-Methylenetetrahydrofolate <=> Dihydrofolate + dTMP (R02101, EC 2.1.1.45). Catalysed by thymidylate synthase: EHN06_05005.
* Dihydrofolate <=> Tetrahydrofolate. Tetrahydrofolate + NAD+ <=> Dihydrofolate + NADH + H+ (R00936, EC 1.5.1.3). Catalysed by dihydrofolate reductase: EHN06_05010; dihydromonapterin reductase / dihydrofolate reductase: EHN06_19460.
* Dihydrofolate <=> Tetrahydrofolate. Tetrahydrofolate + NADP+ <=> Dihydrofolate + NADPH + H+ (R00939, EC 1.5.1.3). Catalysed by dihydrofolate reductase: EHN06_05010; dihydromonapterin reductase / dihydrofolate reductase: EHN06_19460.
* 5,10-Methylenetetrahydrofolate => 5-Methyltetrahydrofolate. 5-Methyltetrahydrofolate + NAD+ <=> 5,10-Methylenetetrahydrofolate + NADH + H+ (R07168, EC 1.5.1.54). Catalysed by methylenetetrahydrofolate reductase (NADH): EHN06_15280, metF (EHN06_16135).
* Folinic acid => 5,10-Methenyltetrahydrofolate. ATP + Folinic acid + H+ <=> ADP + Orthophosphate + 5,10-Methenyltetrahydrofolate (R02301, EC 6.3.3.2). Catalysed by 5-formyltetrahydrofolate cyclo-ligase: EHN06_17660.
* 5,10-Methenyltetrahydrofolate => Tetrahydrofolate. 5'-Phosphoribosylglycinamide + 5,10-Methenyltetrahydrofolate + H2O <=> 5'-Phosphoribosyl-N-formylglycinamide + Tetrahydrofolate (R04326, EC 2.1.2.2). Catalysed by phosphoribosylglycinamide formyltransferase 1: EHN06_08145, EHN06_08190.
* 10-Formyltetrahydrofolate => Tetrahydrofolate. 10-Formyltetrahydrofolate + H2O <=> Formate + Tetrahydrofolate (R00944, EC 3.5.1.10). Catalysed by formyltetrahydrofolate deformylase: purU (EHN06_08410), purU (EHN06_09855).
* 10-Formyltetrahydrofolate => Tetrahydrofolate. L-Methionyl-tRNA + 10-Formyltetrahydrofolate <=> Tetrahydrofolate + N-Formylmethionyl-tRNA (R03940, EC 2.1.2.9). Catalysed by methionyl-tRNA formyltransferase: EHN06_00235.
* 10-Formyltetrahydrofolate <=> Tetrahydrofolate. 10-Formyltetrahydrofolate + 5'-Phosphoribosylglycinamide <=> Tetrahydrofolate + 5'-Phosphoribosyl-N-formylglycinamide (R04325, EC 2.1.2.2). Catalysed by phosphoribosylglycinamide formyltransferase 1: EHN06_08145, EHN06_08190.
* 10-Formyltetrahydrofolate <=> Tetrahydrofolate. 10-Formyltetrahydrofolate + 1-(5'-Phosphoribosyl)-5-amino-4-imidazolecarboxamide <=> Tetrahydrofolate + 1-(5'-Phosphoribosyl)-5-formamido-4-imidazolecarboxamide (R04560, EC 2.1.2.3). Catalysed by phosphoribosylaminoimidazolecarboxamide formyltransferase / IMP cyclohydrolase: purH (EHN06_17750).
* Folate => Tetrahydrofolate. Tetrahydrofolate + 2 NAD+ <=> Folate + 2 NADH + 2 H+ (R00937, EC 1.5.1.3). Catalysed by dihydrofolate reductase: EHN06_05010.
* Folate => Tetrahydrofolate. Tetrahydrofolate + 2 NADP+ <=> Folate + 2 NADPH + 2 H+ (R00940, EC 1.5.1.3). Catalysed by dihydrofolate reductase: EHN06_05010.
* Folate <=> Dihydrofolate. Dihydrofolate + NAD+ <=> Folate + NADH + H+ (R02235, EC 1.5.1.3). Catalysed by dihydrofolate reductase: EHN06_05010.
* Folate <=> Dihydrofolate. Dihydrofolate + NADP+ <=> Folate + NADPH + H+ (R02236, EC 1.5.1.3). Catalysed by dihydrofolate reductase: EHN06_05010.

Name of this pathway: One carbon pool by folate - Marinobacter sp. NP-4(2019)
KEGG pathway manp00670
Class: Metabolism > Metabolism of cofactors and vitamins

## Modules complete in this genome
* Tetrahydrofolate biosynthesis, GTP => THF (M00126)
* C1-unit interconversion, prokaryotes (M00140)
* Betaine biosynthesis, choline => betaine (M00555)
